Biosynthesis of secondary metabolites - Shewanella oncorhynchi (part 3 of 3)
KEGG pathway sog01110
Organism: Shewanella oncorhynchi (Prokaryotes > Bacteria > other Gammaproteobacteria > Shewanella)
The steps and any description are KEGG's general ones. This genome's genes are matched to them by orthology.

[Further reactions]
- Phosphatidate <=> CDP-diacylglycerol. CTP + Phosphatidate <=> Diphosphate + CDP-diacylglycerol (R01799, EC 2.7.7.41). Catalysed by phosphatidate cytidylyltransferase: RA178_15120.
- Phosphatidate <=> 1-Acyl-sn-glycerol 3-phosphate. Phosphatidate + CoA <=> 1-Acyl-sn-glycerol 3-phosphate + Acyl-CoA (R02241, EC 2.3.1.51). Catalysed by 1-acyl-sn-glycerol-3-phosphate acyltransferase: RA178_19170.
- 1,2-Diacyl-sn-glycerol <=> Phosphatidate. ATP + 1,2-Diacyl-sn-glycerol <=> ADP + Phosphatidate (R02240, EC 2.7.1.107). Catalysed by diacylglycerol kinase (ATP): RA178_13180.
- Phosphatidylcholine <=> (9Z,12Z,15Z)-Octadecatrienoic acid. Phosphatidylcholine + H2O <=> 1-Acyl-sn-glycero-3-phosphocholine + (9Z,12Z,15Z)-Octadecatrienoic acid (R07859, EC 3.1.1.4). Catalysed by phospholipase A1/A2: RA178_04490.
- Phosphatidylcholine <=> (9Z,12Z,15Z)-Octadecatrienoic acid. Phosphatidylcholine + H2O <=> 2-Acyl-sn-glycero-3-phosphocholine + (9Z,12Z,15Z)-Octadecatrienoic acid (R07860, EC 3.1.1.32). Catalysed by phospholipase A1/A2: RA178_04490.
- ADP <=> ATP. ATP + NDP <=> ADP + Nucleoside triphosphate (R00331, EC 2.7.4.6). Catalysed by nucleoside-diphosphate kinase: ndk (RA178_10565).
- L-Glutamate 5-semialdehyde <=> L-Glutamyl 5-phosphate. L-Glutamate 5-semialdehyde + Orthophosphate + NADP+ <=> L-Glutamyl 5-phosphate + NADPH + H+ (R03313, EC 1.2.1.41). Catalysed by glutamate-5-semialdehyde dehydrogenase: RA178_04925, RA178_21655.
- N-Acetyl-L-glutamate 5-semialdehyde <=> N-Acetyl-L-glutamate 5-phosphate. N-Acetyl-L-glutamate 5-semialdehyde + Orthophosphate + NADP+ <=> N-Acetyl-L-glutamate 5-phosphate + NADPH + H+ (R03443, EC 1.2.1.38). Catalysed by N-acetyl-gamma-glutamyl-phosphate reductase: argC (RA178_20820).
- L-Ornithine <=> Putrescine. L-Ornithine <=> Putrescine + CO2 (R00670, EC 4.1.1.17). Catalysed by ornithine decarboxylase: RA178_02535, speF (RA178_20610).
- S-Adenosylmethioninamine + Putrescine <=> Spermidine. S-Adenosylmethioninamine + Putrescine <=> 5'-Methylthioadenosine + Spermidine (R01920, EC 2.5.1.16). Catalysed by spermidine synthase: RA178_04345.
- sn-Glycerol 3-phosphate <=> Glycerone phosphate. sn-Glycerol 3-phosphate + NAD+ <=> Glycerone phosphate + NADH + H+ (R00842, EC 1.1.1.94). Catalysed by glycerol-3-phosphate dehydrogenase (NAD(P)+): gpsA (RA178_00275).
- sn-Glycerol 3-phosphate <=> Glycerone phosphate. sn-Glycerol 3-phosphate + NADP+ <=> Glycerone phosphate + NADPH + H+ (R00844, EC 1.1.1.94). Catalysed by glycerol-3-phosphate dehydrogenase (NAD(P)+): gpsA.
- sn-Glycerol 3-phosphate <=> Glycerone phosphate. sn-Glycerol 3-phosphate + FAD <=> Glycerone phosphate + FADH2 (R00848, EC 1.1.5.3). Catalysed by glycerol-3-phosphate dehydrogenase: RA178_17640.
- sn-Glycerol 3-phosphate <=> 1-Acyl-sn-glycerol 3-phosphate. sn-Glycerol 3-phosphate + Acyl-CoA <=> 1-Acyl-sn-glycerol 3-phosphate + CoA (R00851, EC 2.3.1.15). Catalysed by glycerol-3-phosphate O-acyltransferase: plsB (RA178_21280).
- sn-Glycerol 3-phosphate <=> 1-Acyl-sn-glycerol 3-phosphate. Acyl phosphate + sn-Glycerol 3-phosphate <=> 1-Acyl-sn-glycerol 3-phosphate + Orthophosphate (R12241, EC 2.3.1.275). Catalysed by acyl phosphate:glycerol-3-phosphate acyltransferase: plsY (RA178_16400).
- D-Ribulose 5-phosphate <=> D-Xylulose 5-phosphate (R01529, EC 5.1.3.1). Catalysed by ribulose-phosphate 3-epimerase: rpe (RA178_20735).
- 2-Polyprenyl-6-methoxyphenol <=> 2-Polyprenyl-6-methoxy-1,4-benzoquinone. 2-Polyprenyl-6-methoxyphenol + Oxygen <=> 2-Polyprenyl-6-methoxy-1,4-benzoquinone + H2O (R08773, EC 1.14.13.-). Catalysed by 2-octaprenyl-6-methoxyphenol hydroxylase: ubiH.
- 2-Polyprenyl-6-methoxy-1,4-benzoquinone <=> 2-Polyprenyl-3-methyl-6-methoxy-1,4-benzoquinone. 2-Polyprenyl-6-methoxy-1,4-benzoquinone + S-Adenosyl-L-methionine <=> 2-Polyprenyl-3-methyl-6-methoxy-1,4-benzoquinone + S-Adenosyl-L-homocysteine (R08774). Catalysed by demethylmenaquinone methyltransferase / 2-methoxy-6-polyprenyl-1,4-benzoquinol methylase: ubiE.
- 2-Polyprenyl-3-methyl-6-methoxy-1,4-benzoquinone <=> 2-Polyprenyl-3-methyl-5-hydroxy-6-methoxy-1,4-benzoquinone. 2-Polyprenyl-3-methyl-6-methoxy-1,4-benzoquinone + Reduced acceptor + Oxygen <=> 2-Polyprenyl-3-methyl-5-hydroxy-6-methoxy-1,4-benzoquinone + Acceptor + H2O (R08775, EC 1.14.13.-). Catalysed by 3-demethoxyubiquinol 3-hydroxylase: RA178_05265.
- D-Fructose 1,6-bisphosphate <=> Glycerone phosphate + D-Glyceraldehyde 3-phosphate (R01068, EC 4.1.2.13). Catalysed by fructose-bisphosphate aldolase, class II: fba (RA178_17840).
- D-Glyceraldehyde 3-phosphate <=> Glycerone phosphate (R01015, EC 5.3.1.1). Catalysed by triosephosphate isomerase (TIM): tpiA (RA178_05380).
- D-Glyceraldehyde 3-phosphate <=> 3-Phospho-D-glyceroyl phosphate. D-Glyceraldehyde 3-phosphate + Orthophosphate + NAD+ <=> 3-Phospho-D-glyceroyl phosphate + NADH + H+ (R01061, EC 1.2.1.12). Catalysed by glyceraldehyde 3-phosphate dehydrogenase (phosphorylating): RA178_11725, gap (RA178_11735).
- D-Glyceraldehyde 3-phosphate + D-Fructose 6-phosphate <=> D-Erythrose 4-phosphate + D-Xylulose 5-phosphate. D-Fructose 6-phosphate + D-Glyceraldehyde 3-phosphate <=> D-Erythrose 4-phosphate + D-Xylulose 5-phosphate (R01067, EC 2.2.1.1). Catalysed by transketolase: tkt (RA178_17855).
- D-Glyceraldehyde 3-phosphate + Sedoheptulose 7-phosphate <=> D-Xylulose 5-phosphate + D-Ribose 5-phosphate. Sedoheptulose 7-phosphate + D-Glyceraldehyde 3-phosphate <=> D-Ribose 5-phosphate + D-Xylulose 5-phosphate (R01641, EC 2.2.1.1). Catalysed by transketolase: tkt.
- D-Ribose 5-phosphate <=> 5-Phospho-alpha-D-ribose 1-diphosphate. ATP + D-Ribose 5-phosphate <=> AMP + 5-Phospho-alpha-D-ribose 1-diphosphate (R01049, EC 2.7.6.1). Catalysed by ribose-phosphate pyrophosphokinase: prs (RA178_08920), RA178_18250.
- D-Ribose 5-phosphate <=> D-Ribulose 5-phosphate (R01056, EC 5.3.1.6). Catalysed by ribose 5-phosphate isomerase A: rpiA (RA178_05040).
- D-Glyceraldehyde 3-phosphate + Sedoheptulose 7-phosphate <=> D-Erythrose 4-phosphate + D-Fructose 6-phosphate. Sedoheptulose 7-phosphate + D-Glyceraldehyde 3-phosphate <=> D-Erythrose 4-phosphate + D-Fructose 6-phosphate (R08575, EC 2.2.1.2). Catalysed by transaldolase: tal (RA178_16740).
- D-Fructose 6-phosphate <=> D-Fructose 1,6-bisphosphate. D-Fructose 1,6-bisphosphate + H2O <=> D-Fructose 6-phosphate + Orthophosphate (R00762, EC 3.1.3.11). Catalysed by fructose-1,6-bisphosphatase I: RA178_18770.
- 2-Oxoadipate <=> Glutaryl-CoA. 2-Oxoadipate + CoA + NAD+ <=> Glutaryl-CoA + CO2 + NADH + H+ (R01933, EC 1.2.1.-). Catalysed by dihydrolipoyl dehydrogenase: lpdA; 2-oxoglutarate dehydrogenase E2 component (dihydrolipoamide succinyltransferase): odhB.
- Indole <=> L-Tryptophan. L-Serine + Indole <=> L-Tryptophan + H2O (R00674, EC 4.2.1.20). Catalysed by tryptophan synthase alpha chain: trpA; tryptophan synthase beta chain: trpB.
- S-Adenosyl-L-methionine <=> S-Adenosylmethioninamine. S-Adenosyl-L-methionine + H+ <=> S-Adenosylmethioninamine + CO2 (R00178, EC 4.1.1.50). Catalysed by S-adenosylmethionine decarboxylase: RA178_13565.
- L-Arginine <=> Agmatine. L-Arginine <=> Agmatine + CO2 (R00566, EC 4.1.1.19). Catalysed by arginine decarboxylase: speA (RA178_13570).
- Agmatine <=> N-Carbamoylputrescine. Agmatine + H2O <=> N-Carbamoylputrescine + Ammonia (R01416, EC 3.5.3.12). Catalysed by agmatine deiminase: aguA (RA178_06040).
- Prephenate <=> 3-(4-Hydroxyphenyl)pyruvate. Prephenate + NAD+ <=> 3-(4-Hydroxyphenyl)pyruvate + CO2 + NADH + H+ (R01728, EC 1.3.1.12). Catalysed by chorismate mutase / prephenate dehydrogenase: tyrA.
- Isocitrate <=> 2-Oxoglutarate. Isocitrate + NAD+ <=> 2-Oxoglutarate + CO2 + NADH + H+ (R00709, EC 1.1.1.41). Catalysed by isocitrate dehydrogenase (NAD+): RA178_15595.
- Isocitrate <=> Oxalosuccinate. Isocitrate + NADP+ <=> Oxalosuccinate + NADPH + H+ (R01899, EC 1.1.1.42). Catalysed by isocitrate dehydrogenase: RA178_10150.
- Oxalosuccinate <=> 2-Oxoglutarate. Oxalosuccinate <=> 2-Oxoglutarate + CO2 (R00268, EC 1.1.1.42). Catalysed by isocitrate dehydrogenase: RA178_10150.
- (S)-Malate <=> Fumarate. (S)-Malate <=> Fumarate + H2O (R01082, EC 4.2.1.2). Catalysed by fumarate hydratase, class I: RA178_12605; fumarate hydratase, class II: fumC (RA178_02805).
- D-Glucose 1-phosphate <=> alpha-D-Glucose 6-phosphate (R00959, EC 5.4.2.2). Catalysed by phosphoglucomutase: pgm (RA178_11770).
- alpha-D-Glucose 6-phosphate <=> beta-D-Glucose 6-phosphate (R02739, EC 5.1.3.15, 5.3.1.9). Catalysed by glucose-6-phosphate 1-epimerase: RA178_13830; glucose-6-phosphate isomerase: pgi (RA178_16745).
- beta-D-Glucose 6-phosphate <=> D-Glucono-1,5-lactone 6-phosphate. beta-D-Glucose 6-phosphate + NADP+ <=> D-Glucono-1,5-lactone 6-phosphate + NADPH + H+ (R02736, EC 1.1.1.363, 1.1.1.49). Catalysed by glucose-6-phosphate 1-dehydrogenase: zwf (RA178_11850).
- D-Glucono-1,5-lactone 6-phosphate <=> 6-Phospho-D-gluconate. D-Glucono-1,5-lactone 6-phosphate + H2O <=> 6-Phospho-D-gluconate (R02035, EC 3.1.1.31). Catalysed by 6-phosphogluconolactonase: pgl (RA178_11845).
- 6-Phospho-D-gluconate <=> D-Ribulose 5-phosphate. 6-Phospho-D-gluconate + NADP+ <=> D-Ribulose 5-phosphate + CO2 + NADPH + H+ (R01528, EC 1.1.1.44). Catalysed by 6-phosphogluconate dehydrogenase: gndA (RA178_07805).
- 6-Phospho-D-gluconate <=> D-Ribulose 5-phosphate. 6-Phospho-D-gluconate + NAD+ <=> D-Ribulose 5-phosphate + CO2 + NADH + H+ (R10221, EC 1.1.1.343). Catalysed by 6-phosphogluconate dehydrogenase: gndA.
- beta-D-Glucose 6-phosphate <=> D-Glucono-1,5-lactone 6-phosphate. beta-D-Glucose 6-phosphate + NAD+ <=> D-Glucono-1,5-lactone 6-phosphate + NADH + H+ (R10907, EC 1.1.1.363). Catalysed by glucose-6-phosphate 1-dehydrogenase: zwf.
- alpha-D-Glucose 6-phosphate <=> beta-D-Fructose 6-phosphate (R02740, EC 5.3.1.9). Catalysed by glucose-6-phosphate isomerase: pgi.
- alpha-D-Glucose 6-phosphate <=> D-Fructose 6-phosphate (R13199, EC 5.3.1.9). Catalysed by glucose-6-phosphate isomerase: pgi.
- D-Glucose 1-phosphate <=> D-Glucose 6-phosphate (R08639, EC 5.4.2.2). Catalysed by phosphoglucomutase: pgm.
- D-Glucose 6-phosphate <=> D-Glucose. ATP + D-Glucose <=> ADP + D-Glucose 6-phosphate (R00299, EC 2.7.1.2). Catalysed by glucokinase: RA178_15375.
- D-Glucose <=> D-Glucono-1,5-lactone. D-Glucose + Quinone <=> D-Glucono-1,5-lactone + Hydroquinone (R00305, EC 1.1.5.9). Catalysed by glucose dehydrogenase: RA178_12965.
- D-Gluconic acid <=> 6-Phospho-D-gluconate. ATP + D-Gluconic acid <=> ADP + 6-Phospho-D-gluconate (R01737, EC 2.7.1.12). Catalysed by gluconokinase: RA178_20625.
- D-Glucose 6-phosphate <=> D-Fructose 6-phosphate (R00771, EC 5.3.1.9). Catalysed by glucose-6-phosphate isomerase: pgi.
- 1D-myo-Inositol 3-phosphate <=> myo-Inositol. 1D-myo-Inositol 3-phosphate + H2O <=> myo-Inositol + Orthophosphate (R01187, EC 3.1.3.25). Catalysed by myo-inositol-1(or 4)-monophosphatase: suhB (RA178_10500).
- Starch <=> D-Glucose 1-phosphate. Starch + Orthophosphate <=> Amylose + D-Glucose 1-phosphate (R02111, EC 2.4.1.1). Catalysed by glycogen phosphorylase: RA178_15760; 4-alpha-glucanotransferase: malQ (RA178_15775).
- L-Homoserine <=> O-Succinyl-L-homoserine. Succinyl-CoA + L-Homoserine <=> CoA + O-Succinyl-L-homoserine (R01777, EC 2.3.1.46). Catalysed by homoserine O-succinyltransferase/O-acetyltransferase: metA (RA178_14925).
- O-Succinyl-L-homoserine <=> Succinate + L-Cystathionine. O-Succinyl-L-homoserine + L-Cysteine <=> L-Cystathionine + Succinate (R03260, EC 2.5.1.48). Catalysed by cystathionine gamma-synthase: metB (RA178_02890).
- Succinate <=> Succinyl-CoA. ATP + Succinate + CoA <=> ADP + Orthophosphate + Succinyl-CoA (R00405, EC 6.2.1.5). Catalysed by succinyl-CoA synthetase alpha subunit: sucD (RA178_09970); succinyl-CoA synthetase beta subunit: sucC (RA178_09965).
- Succinate <=> Fumarate. Quinone + Succinate <=> Hydroquinone + Fumarate (R02164, EC 1.3.5.1). Catalysed by succinate dehydrogenase flavoprotein subunit: RA178_03020, RA178_19935; succinate dehydrogenase flavoprotein subunit: sdhA (RA178_09945); succinate dehydrogenase iron-sulfur subunit: RA178_09950; succinate dehydrogenase cytochrome b subunit: sdhC (RA178_09935); succinate dehydrogenase membrane anchor subunit: sdhD (RA178_09940); succinate dehydrogenase iron-sulfur subunit: RA178_03015, RA178_19930; succinate dehydrogenase subunit C: RA178_03025, RA178_19940, RA178_19945.
- Succinate <=> Fumarate. Succinate + 2 Ferricytochrome c <=> Fumarate + 2 Ferrocytochrome c (R13137, EC 1.3.2.4). Catalysed by fumarate reductase (cytochrome): fccA (RA178_17680).
- L-Threonine <=> Glycine. L-Threonine <=> Glycine + Acetaldehyde (R00751, EC 4.1.2.48). Catalysed by threonine aldolase: ltaE (RA178_06890).
- L-Threonine <=> 2-Oxobutanoate. L-Threonine <=> 2-Oxobutanoate + Ammonia (R00996, EC 4.3.1.19). Catalysed by threonine dehydratase: ilvA.
- Fe-coproporphyrin III <=> Coproporphyrin III. Fe-coproporphyrin III + 2 H+ <=> Coproporphyrin III + Fe2+ (R11329, EC 4.99.1.9). Catalysed by protoporphyrin/coproporphyrin ferrochelatase: hemH.
- Aminofructose 6-phosphate <=> Iminoerythrose 4-phosphate. Aminofructose 6-phosphate + D-Ribose 5-phosphate <=> Iminoerythrose 4-phosphate + Sedoheptulose 7-phosphate (R06590, EC 2.2.1.1). Catalysed by transketolase: tkt.
- AMP <=> ADP. ATP + AMP <=> 2 ADP (R00127, EC 2.7.4.3). Catalysed by adenylate kinase: adk (RA178_09255).
- IMP <=> 1-(5'-Phosphoribosyl)-5-formamido-4-imidazolecarboxamide. IMP + H2O <=> 1-(5'-Phosphoribosyl)-5-formamido-4-imidazolecarboxamide (R01127, EC 3.5.4.10). Catalysed by phosphoribosylaminoimidazolecarboxamide formyltransferase / IMP cyclohydrolase: purH (RA178_19705).
- IMP <=> Xanthosine 5'-phosphate. IMP + NAD+ + H2O <=> Xanthosine 5'-phosphate + NADH + H+ (R01130, EC 1.1.1.205). Catalysed by IMP dehydrogenase: guaB (RA178_07025).
- Xanthosine 5'-phosphate <=> Xanthine. Xanthosine 5'-phosphate + Diphosphate <=> Xanthine + 5-Phospho-alpha-D-ribose 1-diphosphate (R02142, EC 2.4.2.8). Catalysed by hypoxanthine phosphoribosyltransferase: hpt (RA178_18110).
- Xanthosine 5'-phosphate <=> Xanthosine. Xanthosine 5'-phosphate + H2O <=> Xanthosine + Orthophosphate (R02719, EC 3.1.3.5). Catalysed by 5'-nucleotidase: RA178_06970; 5'-nucleotidase: RA178_13790; 5'/3'-nucleotidase: surE (RA178_06080); 5'-nucleotidase / UDP-sugar diphosphatase: ushA (RA178_09000).
- Xanthosine <=> Xanthine. Xanthosine + Orthophosphate <=> Xanthine + alpha-D-Ribose 1-phosphate (R02297, EC 2.4.2.1). Catalysed by purine-nucleoside phosphorylase: xapA (RA178_06555); purine-nucleoside phosphorylase: deoD (RA178_00495), deoD (RA178_05670), deoD (RA178_13405); purine/pyrimidine-nucleoside phosphorylase: RA178_01450.
- L-Asparagine <=> L-Aspartate. L-Asparagine + H2O <=> L-Aspartate + Ammonia (R00485, EC 3.5.1.1). Catalysed by L-asparaginase: ansB (RA178_03040), ansA (RA178_11075); L-asparaginase / beta-aspartyl-peptidase: RA178_12725.
- Sulfate <=> Adenylyl sulfate. ATP + Sulfate <=> Diphosphate + Adenylyl sulfate (R00529, EC 2.7.7.4). Catalysed by sulfate adenylyltransferase subunit 1: cysN (RA178_04505); sulfate adenylyltransferase subunit 2: cysD (RA178_04500).
- L-Asparagine <=> L-Aspartate. ATP + L-Aspartate + L-Glutamine + H2O <=> AMP + Diphosphate + L-Asparagine + L-Glutamate (R00578, EC 6.3.5.4). Catalysed by asparagine synthase (glutamine-hydrolysing): asnB (RA178_13810).
- Ethanol <=> Acetaldehyde. Ethanol + NAD+ <=> Acetaldehyde + NADH + H+ (R00754, EC 1.1.1.1). Catalysed by S-(hydroxymethyl)glutathione dehydrogenase / alcohol dehydrogenase: RA178_10780; acetaldehyde dehydrogenase / alcohol dehydrogenase: adhE (RA178_12585); alcohol dehydrogenase: yiaY (RA178_15815).
- 5-Phosphoribosylamine <=> 5-Phospho-alpha-D-ribose 1-diphosphate. 5-Phosphoribosylamine + Diphosphate + L-Glutamate <=> L-Glutamine + 5-Phospho-alpha-D-ribose 1-diphosphate + H2O (R01072, EC 2.4.2.14). Catalysed by amidophosphoribosyltransferase: purF (RA178_08305).
- L-Leucine <=> 4-Methyl-2-oxopentanoate. L-Leucine + H2O + NAD+ <=> 4-Methyl-2-oxopentanoate + Ammonia + NADH + H+ (R01088, EC 1.4.1.9). Catalysed by leucine dehydrogenase: RA178_10110.
- L-Leucine <=> 4-Methyl-2-oxopentanoate. L-Leucine + 2-Oxoglutarate <=> 4-Methyl-2-oxopentanoate + L-Glutamate (R01090, EC 2.6.1.42). Catalysed by branched-chain amino acid aminotransferase: RA178_01615.
- Butanoyl-CoA <=> Crotonoyl-CoA. Butanoyl-CoA + NAD+ <=> Crotonoyl-CoA + NADH + H+ (R01171, EC 1.3.1.44). Catalysed by enoyl-[acyl-carrier protein] reductase / trans-2-enoyl-CoA reductase (NAD+): RA178_14345.
- alpha-D-Glucose <=> beta-D-Glucose (R01602, EC 5.1.3.3). Catalysed by aldose 1-epimerase: RA178_03115.
- beta-D-Glucose <=> beta-D-Glucose 6-phosphate. ATP + beta-D-Glucose <=> ADP + beta-D-Glucose 6-phosphate (R01600, EC 2.7.1.2). Catalysed by glucokinase: RA178_15375.
- Apo-[acyl-carrier protein] <=> Acyl-carrier protein. CoA + Apo-[acyl-carrier protein] <=> Adenosine 3',5'-bisphosphate + Acyl-carrier protein (R01625, EC 2.7.8.7). Catalysed by holo-[acyl-carrier protein] synthase: acpS (RA178_16125).
- alpha-D-Glucose <=> alpha-D-Glucose 6-phosphate. ATP + alpha-D-Glucose <=> ADP + alpha-D-Glucose 6-phosphate (R01786, EC 2.7.1.2). Catalysed by glucokinase: RA178_15375.
- (S)-3-Hydroxybutanoyl-CoA <=> Acetoacetyl-CoA. (S)-3-Hydroxybutanoyl-CoA + NAD+ <=> Acetoacetyl-CoA + NADH + H+ (R01975, EC 1.1.1.35). Catalysed by 3-hydroxyacyl-CoA dehydrogenase / enoyl-CoA hydratase / 3-hydroxybutyryl-CoA epimerase: fadJ (RA178_08195); 3-hydroxyacyl-CoA dehydrogenase / enoyl-CoA hydratase / 3-hydroxybutyryl-CoA epimerase / enoyl-CoA isomerase: fadB (RA178_00105).
- N-Acetylornithine <=> N-Acetyl-L-glutamate 5-semialdehyde. N-Acetylornithine + 2-Oxoglutarate <=> N-Acetyl-L-glutamate 5-semialdehyde + L-Glutamate (R02283, EC 2.6.1.11). Catalysed by acetylornithine/N-succinyldiaminopimelate aminotransferase: RA178_18940.
- (S)-3-Hydroxybutanoyl-CoA <=> Crotonoyl-CoA. (S)-3-Hydroxybutanoyl-CoA <=> Crotonoyl-CoA + H2O (R03026, EC 4.2.1.17). Catalysed by 3-hydroxyacyl-CoA dehydrogenase / enoyl-CoA hydratase / 3-hydroxybutyryl-CoA epimerase: fadJ; 3-hydroxyacyl-CoA dehydrogenase / enoyl-CoA hydratase / 3-hydroxybutyryl-CoA epimerase / enoyl-CoA isomerase: fadB.
- Links (S)-2-Methylbutanoyl-CoA and CoA. (S)-2-Methylbutanoyl-CoA + Enzyme N6-(dihydrolipoyl)lysine <=> CoA + [Dihydrolipoyllysine-residue (2-methylpropanoyl)transferase] S-(2-methylbutanoyl)dihydrolipoyllysine (R03174, EC 2.3.1.168). Catalysed by 2-oxoisovalerate dehydrogenase E2 component (dihydrolipoyl transacylase): RA178_11745.
- 5-Phosphoribosylamine <=> 5'-Phosphoribosylglycinamide. ATP + 5-Phosphoribosylamine + Glycine <=> ADP + Orthophosphate + 5'-Phosphoribosylglycinamide (R04144, EC 6.3.4.13). Catalysed by phosphoribosylamine---glycine ligase: purD (RA178_19710).
- 5'-Phosphoribosylglycinamide <=> 5'-Phosphoribosyl-N-formylglycinamide. 10-Formyltetrahydrofolate + 5'-Phosphoribosylglycinamide <=> Tetrahydrofolate + 5'-Phosphoribosyl-N-formylglycinamide (R04325, EC 2.1.2.2). Catalysed by phosphoribosylglycinamide formyltransferase 1: purN (RA178_13785).
- 5'-Phosphoribosyl-N-formylglycinamide <=> 2-(Formamido)-N1-(5'-phosphoribosyl)acetamidine. ATP + 5'-Phosphoribosyl-N-formylglycinamide + L-Glutamine + H2O <=> ADP + Orthophosphate + 2-(Formamido)-N1-(5'-phosphoribosyl)acetamidine + L-Glutamate (R04463, EC 6.3.5.3). Catalysed by phosphoribosylformylglycinamidine synthase: purL (RA178_07045).
- 2-(Formamido)-N1-(5'-phosphoribosyl)acetamidine <=> Aminoimidazole ribotide. ATP + 2-(Formamido)-N1-(5'-phosphoribosyl)acetamidine <=> ADP + Orthophosphate + Aminoimidazole ribotide (R04208, EC 6.3.3.1). Catalysed by phosphoribosylformylglycinamidine cyclo-ligase: purM (RA178_13780).
- Aminoimidazole ribotide <=> 5-Carboxyamino-1-(5-phospho-D-ribosyl)imidazole. ATP + Aminoimidazole ribotide + HCO3- <=> ADP + Orthophosphate + 5-Carboxyamino-1-(5-phospho-D-ribosyl)imidazole (R07404, EC 6.3.4.18). Catalysed by 5-(carboxyamino)imidazole ribonucleotide synthase: purK (RA178_16785).
- 5-Carboxyamino-1-(5-phospho-D-ribosyl)imidazole <=> 1-(5-Phospho-D-ribosyl)-5-amino-4-imidazolecarboxylate (R07405, EC 5.4.99.18). Catalysed by 5-(carboxyamino)imidazole ribonucleotide mutase: purE (RA178_16780).
- 1-(5-Phospho-D-ribosyl)-5-amino-4-imidazolecarboxylate <=> 1-(5'-Phosphoribosyl)-5-amino-4-(N-succinocarboxamide)-imidazole. ATP + 1-(5-Phospho-D-ribosyl)-5-amino-4-imidazolecarboxylate + L-Aspartate <=> ADP + Orthophosphate + 1-(5'-Phosphoribosyl)-5-amino-4-(N-succinocarboxamide)-imidazole (R04591, EC 6.3.2.6). Catalysed by phosphoribosylaminoimidazole-succinocarboxamide synthase: RA178_02845.
- 1-(5'-Phosphoribosyl)-5-amino-4-(N-succinocarboxamide)-imidazole <=> 1-(5'-Phosphoribosyl)-5-amino-4-imidazolecarboxamide. 1-(5'-Phosphoribosyl)-5-amino-4-(N-succinocarboxamide)-imidazole <=> Fumarate + 1-(5'-Phosphoribosyl)-5-amino-4-imidazolecarboxamide (R04559, EC 4.3.2.2). Catalysed by adenylosuccinate lyase: purB (RA178_10125).
- 1-(5'-Phosphoribosyl)-5-amino-4-imidazolecarboxamide <=> 1-(5'-Phosphoribosyl)-5-formamido-4-imidazolecarboxamide. 10-Formyltetrahydrofolate + 1-(5'-Phosphoribosyl)-5-amino-4-imidazolecarboxamide <=> Tetrahydrofolate + 1-(5'-Phosphoribosyl)-5-formamido-4-imidazolecarboxamide (R04560, EC 2.1.2.3). Catalysed by phosphoribosylaminoimidazolecarboxamide formyltransferase / IMP cyclohydrolase: purH.
- 5'-Phosphoribosylglycinamide <=> 5'-Phosphoribosyl-N-formylglycinamide. Formate + ATP + 5'-Phosphoribosylglycinamide <=> ADP + Orthophosphate + 5'-Phosphoribosyl-N-formylglycinamide (R06974, EC 6.3.1.21). Catalysed by phosphoribosylglycinamide formyltransferase 2: purT (RA178_17035).
- (2S,3S)-3-Hydroxy-2-methylbutanoyl-CoA <=> 2-Methylacetoacetyl-CoA. (2S,3S)-3-Hydroxy-2-methylbutanoyl-CoA + NAD+ <=> 2-Methylacetoacetyl-CoA + NADH + H+ (R04203, EC 1.1.1.35). Catalysed by 3-hydroxyacyl-CoA dehydrogenase / enoyl-CoA hydratase / 3-hydroxybutyryl-CoA epimerase: fadJ; 3-hydroxyacyl-CoA dehydrogenase / enoyl-CoA hydratase / 3-hydroxybutyryl-CoA epimerase / enoyl-CoA isomerase: fadB.
- (2S,3S)-3-Hydroxy-2-methylbutanoyl-CoA <=> 2-Methylbut-2-enoyl-CoA. (2S,3S)-3-Hydroxy-2-methylbutanoyl-CoA <=> 2-Methylbut-2-enoyl-CoA + H2O (R04204, EC 4.2.1.17). Catalysed by 3-hydroxyacyl-CoA dehydrogenase / enoyl-CoA hydratase / 3-hydroxybutyryl-CoA epimerase: fadJ; 3-hydroxyacyl-CoA dehydrogenase / enoyl-CoA hydratase / 3-hydroxybutyryl-CoA epimerase / enoyl-CoA isomerase: fadB.
- 2-Octaprenyl-6-methoxy-1,4-benzoquinone <=> 2-Octaprenyl-3-methyl-6-methoxy-1,4-benzoquinone. 2-Octaprenyl-6-methoxy-1,4-benzoquinone + S-Adenosyl-L-methionine <=> 2-Octaprenyl-3-methyl-6-methoxy-1,4-benzoquinone + S-Adenosyl-L-homocysteine (R04990). Catalysed by demethylmenaquinone methyltransferase / 2-methoxy-6-polyprenyl-1,4-benzoquinol methylase: ubiE.
- 2-Octaprenyl-3-methyl-5-hydroxy-6-methoxy-1,4-benzoquinone <=> Ubiquinone-8. 2-Octaprenyl-3-methyl-5-hydroxy-6-methoxy-1,4-benzoquinone + S-Adenosyl-L-methionine <=> Ubiquinone-8 + S-Adenosyl-L-homocysteine (R05614, EC 2.1.1.64). Catalysed by 2-polyprenyl-6-hydroxyphenyl methylase / 3-demethylubiquinone-9 3-methyltransferase: ubiG.
- UDP-glucose <=> D-Glucose 1-phosphate. UTP + D-Glucose 1-phosphate <=> Diphosphate + UDP-glucose (R00289, EC 2.7.7.9). Catalysed by UTP--glucose-1-phosphate uridylyltransferase: galU (RA178_14980).
- D-Fructose <=> D-Fructose 6-phosphate. ATP + D-Fructose <=> ADP + D-Fructose 6-phosphate (R00760, EC 2.7.1.4). Catalysed by fructokinase: RA178_00365, mak (RA178_15020), mak (RA178_16440).
- Sucrose <=> D-Fructose. Sucrose + H2O <=> D-Fructose + D-Glucose (R00801, EC 3.2.1.20). Catalysed by alpha-glucosidase: RA178_10930, RA178_12110.
- (S)-3-Methyl-2-oxopentanoic acid + Enzyme N6-(lipoyl)lysine <=> [Dihydrolipoyllysine-residue (2-methylpropanoyl)transferase] S-(2-methylbutanoyl)dihydrolipoyllysine + CO2 (R04225, EC 1.2.4.4). Catalysed by 2-oxoisovalerate dehydrogenase E1 component subunit alpha: RA178_11755; 2-oxoisovalerate dehydrogenase E1 component subunit beta: RA178_11750.
- Enzyme N6-(dihydrolipoyl)lysine + NAD+ <=> Enzyme N6-(lipoyl)lysine + NADH + H+ (R07618, EC 1.8.1.4). Catalysed by dihydrolipoyl dehydrogenase: lpdA.

[Other genes on the map]
- glpE (RA178_21890): thiosulfate sulfurtransferase GlpE [K02439; EC 2.8.1.1]
- plsX (RA178_13875): phosphate acyltransferase PlsX [K03621; EC 2.3.1.274]
- RA178_05750: SCP2 sterol-binding domain-containing protein [K24843]

[Modules complete in this genome]
- Valine/isoleucine biosynthesis, pyruvate => valine / 2-oxobutanoate => isoleucine (M00019)
- Cysteine biosynthesis, serine => cysteine (M00021)
- Shikimate pathway, phosphoenolpyruvate + erythrose-4P => chorismate (M00022)
- Tryptophan biosynthesis, chorismate => tryptophan (M00023)
- Phenylalanine biosynthesis, chorismate => phenylpyruvate => phenylalanine (M00024)
- Riboflavin biosynthesis, plants and bacteria, GTP => riboflavin/FMN/FAD (M00125)
- Histidine biosynthesis, PRPP => histidine (M00026)
- Glyoxylate cycle (M00012)
- Menaquinone biosynthesis, chorismate (+ polyprenyl-PP) => menaquinol (M00116)
- Ubiquinone biosynthesis, prokaryotes, chorismate (+ polyprenyl-PP) => ubiquinol (M00117)
- Threonine biosynthesis, aspartate => homoserine => threonine (M00018)
- Heme biosynthesis, plants and bacteria, glutamate => heme (M00121)
- Leucine biosynthesis, 2-oxoisovalerate => 2-oxoisocaproate (M00432)
- dTDP-L-Rha biosynthesis, Glc-1P => dTDP-L-Rha (M00793)
- Ubiquinone biosynthesis, O2-independent, prokaryotes, chorismate (+ polyprenyl-PP) => ubiquinol (M00989)

[Related pathways]
- Glycolysis / Gluconeogenesis; Citrate cycle (TCA cycle); Pentose phosphate pathway; Ascorbate and aldarate metabolism; Ubiquinone and other terpenoid-quinone biosynthesis; Arginine biosynthesis; Purine metabolism; Alanine, aspartate and glutamate metabolism; Glycine, serine and threonine metabolism; Monobactam biosynthesis; Cysteine and methionine metabolism; Valine, leucine and isoleucine degradation; Valine, leucine and isoleucine biosynthesis; Lysine biosynthesis; Carbapenem biosynthesis; Histidine metabolism; Tryptophan metabolism; Phenylalanine, tyrosine and tryptophan biosynthesis; Novobiocin biosynthesis; Cyanoamino acid metabolism; Starch and sucrose metabolism; Streptomycin biosynthesis; Polyketide sugar unit biosynthesis; Acarbose and validamycin biosynthesis; Glycerophospholipid metabolism; alpha-Linolenic acid metabolism; Glyoxylate and dicarboxylate metabolism; Butanoate metabolism; Riboflavin metabolism; Pantothenate and CoA biosynthesis; Porphyrin metabolism; Terpenoid backbone biosynthesis; Biosynthesis of various plant secondary metabolites
